Triacylglycerol Degradation TG(18:2(9Z,12Z)/22:0/20:0) (SMP0013171, PW014035)

Organism: Arabidopsis thaliana
Category: Metabolic

Summary
In higher plants, the primary seed storage reserve is triacylglycerol rather than carbohydrates. Thus, triacylglycerol degradation is an important pathway from which plants obtain energy for growth. First, triacylglycerol lipase, an enzyme localized to the oil body (storage vacuole) membrane, catalyzes the conversion of a triglyceride into a 1,2-diglyceride. Second, the predicted enzyme diglyceride lipase (coloured orange in the image) is theorized to catalyze the conversion of a 1,2-diglyceride iinto a 2-acylglycerol. Third, a 2-acylglycerol is spontaneously converted into a 1-monoglyceride. Fourth, acylhydrolase catalyzes the conversion of a 1-monoglyceride into glycerol. Fifth, glycerol kinase catalyzes the conversion of glycerol into glycerol 3-phosphate. Sixth, glycerol-3-phosphate dehydrogenase (coloured dark green in the image), localized to the mitochondrial inner membrane, catalyzes the conversion of glycerol 3-phosphate into glycerone phosphate.

Proteins
glycerol kinase (NHO1, Q9M8L4); acylhydrolase (DSEL, O49523); glycerol 3-phosphate transporter (?, Z0Z000); glycerol-3-phosphate dehydrogenase (SDP6, Q9SS48); diglyceride lipase (?, Z0Z000); triacylglycerol lipase (SDP1, Q9LZA6)

Metabolites
Adenosine diphosphate; Adenosine triphosphate; Arachidic acid; Behenic acid; DG(18:2(9Z,12Z)/22:0/0:0); Glycerol; Glycerol 3-phosphate; Glycerone phosphate; Hydrogen Ion; Linoleic acid; MG(0:0/22:0/0:0); MG(22:0/0:0/0:0); TG(18:2(9Z,12Z)/22:0/20:0); Water; an electron-transfer quinone; electron-transfer quinol

Reactions and transport
1. Water + TG(18:2(9Z,12Z)/22:0/20:0) => DG(18:2(9Z,12Z)/22:0/0:0) + Arachidic acid + Hydrogen Ion; catalysed by triacylglycerol lipase (SDP1); EC 3.1.1.3
2. DG(18:2(9Z,12Z)/22:0/0:0) + Water => MG(0:0/22:0/0:0) + Linoleic acid + Hydrogen Ion; catalysed by diglyceride lipase (?); EC 3.1.1.34/3.1.1.79
3. MG(0:0/22:0/0:0) => MG(22:0/0:0/0:0); spontaneous
4. Water + MG(22:0/0:0/0:0) => Glycerol + Hydrogen Ion + Behenic acid; catalysed by acylhydrolase (DSEL); EC 3.1.1.23
5. Glycerol + Adenosine triphosphate <=> Adenosine diphosphate + Hydrogen Ion + Glycerol 3-phosphate; catalysed by glycerol kinase (NHO1); EC 2.7.1.30
6. Transport: Glycerol 3-phosphate [Cytosol] => Glycerol 3-phosphate [Mitochondrial Inner Membrane]; transporter: glycerol 3-phosphate transporter (?)
7. Glycerol 3-phosphate + an electron-transfer quinone => Glycerone phosphate + electron-transfer quinol; catalysed by glycerol-3-phosphate dehydrogenase (SDP6); EC 1.1.5.3

Linked pathways
diacylglycerol and triacylglycerol biosynthesis via TG(18:2(9Z,12Z)/22:0/20:0)

References
PMID 22303259, PMID 21477884, PMID 14756771, PMID 12586344